One subsystem of Path2Models BMID000000141003, a genome-scale metabolic model of Treponema denticola (strain ATCC 35405 / CIP 103919 / DSM 14222): 5 reactions and 4 genes.
The model assigns no subsystems; reactions are grouped by the KEGG pathway of their KEGG reaction, so a group may be only a fragment of its pathway. Arrows are two-way because the pipeline did not curate directions.

reaction | equation | compartment | EC | gene rule | PMID
L-tryptophan indole-lyase (deaminating; pyruvate-forming) | H2O + L-tryptophan zwitterion <-> NH4(+) + pyruvate + indole | intracellular | 4.1.99.1 | TDE_RS01235 [TDE0251] or MetaCyc_GJ7G_258_MONOMER | -
5-hydroxyindoleacetaldehyde:oxygen oxidoreductase | H(+) + (5-hydroxyindol-3-yl)acetate + hydrogen peroxide <-> (5-hydroxyindol-3-yl)acetaldehyde + H2O + dioxygen | intracellular | 1.2.3.1 | TDE_RS11845 [TDE2512] | -
5-Hydroxyindoleacetaldehyde:NAD+ oxidoreductase | 2 H(+) + NADH(2-) + (5-hydroxyindol-3-yl)acetate <-> (5-hydroxyindol-3-yl)acetaldehyde + H2O + NAD(+) | intracellular | 1.2.1.3 | TDE_RS11845 [TDE2512] | -
Indole-3-acetaldehyde:NAD+ oxidoreductase | H2O + indole-3-acetaldehyde + NAD(+) <-> 2 H(+) + NADH(2-) + indole-3-acetate | intracellular | 1.2.1.3 | TDE_RS11845 [TDE2512] | -
(S)-3-Hydroxybutanoyl-CoA:NAD+ oxidoreductase | H(+) + NADH(2-) + acetoacetyl-CoA(4-) <-> (S)-3-hydroxybutanoyl-CoA(4-) + NAD(+) | intracellular | 1.1.1.157, 1.1.1.211, 1.1.1.35 | TDE_RS02955 [TDE0610] | -

Genes: TDE_RS01235, MetaCyc_GJ7G_258_MONOMER, TDE_RS11845, TDE_RS02955

Subsystem: Tryptophan metabolism